Pseudomonas_E_qingdaonensis_S5_bc5_testmultiplegenomes (TheMEMOLab/SalmonMicrobialGenomeAtlas_SMGA): Cysteine and methionine metabolism
Organism: an organism or community that the file does not name
21 reactions and 42 genes.
The model file names no subsystems; reactions are grouped by the subsystem or pathway that their identifiers have in BiGG, VMH, KEGG or MetaCyc, so a group may be only a fragment of its pathway.

reaction | equation | compartment | EC | gene rule | PMID
S Adenosyl L homocysteine hydrolase | H2O + S-Adenosyl-L-homocysteine ⇌ Adenosine + L-Homocysteine | cytosol | 3.3.1.1 | Pseudomonas_E_qingdaonensis_S5_bc5__testmultiplegenomes.RAST.CDS.5765 | -
5 Methyltetrahydrofolate L homocysteine S methyltransferase | L-Homocysteine + 5-Methyltetrahydrofolate ⇌ L-Methionine + 5,6,7,8-Tetrahydrofolate | cytosol | 2.1.1.13 | Pseudomonas_E_qingdaonensis_S5_bc5__testmultiplegenomes.RAST.CDS.1582 | -
ATP L methionine S adenosyltransferase | ATP + H2O + L-Methionine → H+ + Phosphate + Diphosphate + S-Adenosyl-L-methionine | cytosol | 2.5.1.6 | Pseudomonas_E_qingdaonensis_S5_bc5__testmultiplegenomes.RAST.CDS.5779 or Pseudomonas_E_qingdaonensis_S5_bc5__testmultiplegenomes.RAST.CDS.5780 | -
L methionine methanethiol lyase deaminating2 oxobutanoate forming | H2O + L-Methionine ⇌ Ammonium + 2-Oxobutanoate + Methanethiol | cytosol | 4.4.1.11 | Pseudomonas_E_qingdaonensis_S5_bc5__testmultiplegenomes.RAST.CDS.4047 | -
5 Methyltetrahydropteroyltri L glutamate L homocysteine S methyltransferase | L-Homocysteine + 5mthglu ⇌ L-Methionine + thglu | cytosol | 2.1.1.14 | Pseudomonas_E_qingdaonensis_S5_bc5__testmultiplegenomes.RAST.CDS.6229 or Pseudomonas_E_qingdaonensis_S5_bc5__testmultiplegenomes.RAST.CDS.2755 or Pseudomonas_E_qingdaonensis_S5_bc5__testmultiplegenomes.RAST.CDS.2756 or Pseudomonas_E_qingdaonensis_S5_bc5__testmultiplegenomes.RAST.CDS.6228 | -
R07396 | L-Glutamate + 2-keto-4-methylthiobutyrate ⇌ 2-Oxoglutarate + L-Methionine | cytosol | 2.6.1.5, 2.6.1.57 | Pseudomonas_E_qingdaonensis_S5_bc5__testmultiplegenomes.RAST.CDS.133 | -
L Cysteine 2 oxoglutarate aminotransferase | 2-Oxoglutarate + L-Cysteine ⇌ L-Glutamate + Mercaptopyruvate | cytosol | 2.6.1.1, 2.6.1.3 | Pseudomonas_E_qingdaonensis_S5_bc5__testmultiplegenomes.RAST.CDS.3024 or Pseudomonas_E_qingdaonensis_S5_bc5__testmultiplegenomes.RAST.CDS.1621 or Pseudomonas_E_qingdaonensis_S5_bc5__testmultiplegenomes.RAST.CDS.1492 or Pseudomonas_E_qingdaonensis_S5_bc5__testmultiplegenomes.RAST.CDS.1620 or Pseudomonas_E_qingdaonensis_S5_bc5__testmultiplegenomes.RAST.CDS.5115 or Pseudomonas_E_qingdaonensis_S5_bc5__testmultiplegenomes.RAST.CDS.830 or Pseudomonas_E_qingdaonensis_S5_bc5__testmultiplegenomes.RAST.CDS.2318 or Pseudomonas_E_qingdaonensis_S5_bc5__testmultiplegenomes.RAST.CDS.2443 or Pseudomonas_E_qingdaonensis_S5_bc5__testmultiplegenomes.RAST.CDS.5116 or Pseudomonas_E_qingdaonensis_S5_bc5__testmultiplegenomes.RAST.CDS.2316 or Pseudomonas_E_qingdaonensis_S5_bc5__testmultiplegenomes.RAST.CDS.1696 or Pseudomonas_E_qingdaonensis_S5_bc5__testmultiplegenomes.RAST.CDS.2414 or Pseudomonas_E_qingdaonensis_S5_bc5__testmultiplegenomes.RAST.CDS.2317 or Pseudomonas_E_qingdaonensis_S5_bc5__testmultiplegenomes.RAST.CDS.1485 or Pseudomonas_E_qingdaonensis_S5_bc5__testmultiplegenomes.RAST.CDS.5463 or Pseudomonas_E_qingdaonensis_S5_bc5__testmultiplegenomes.RAST.CDS.3023 or Pseudomonas_E_qingdaonensis_S5_bc5__testmultiplegenomes.RAST.CDS.741 | -
L methionine oxidized thioredoxin S oxidoreductase | H2O + L-Methionine + Oxidized thioredoxin ⇌ Reduced thioredoxin + L-Methionine Sulfoxide | cytosol | 1.8.4.13, 1.8.4.14 | Pseudomonas_E_qingdaonensis_S5_bc5__testmultiplegenomes.RAST.CDS.4705 or Pseudomonas_E_qingdaonensis_S5_bc5__testmultiplegenomes.RAST.CDS.3380 | -
O acetyl L homoserine acetate lyase L homocysteine forming | O Acetyl L homoserine + Thiosulfate + Reduced thioredoxin → H+ + L-Homocysteine + Acetate + Sulfite + Oxidized thioredoxin | cytosol | - | Pseudomonas_E_qingdaonensis_S5_bc5__testmultiplegenomes.RAST.CDS.2253 or Pseudomonas_E_qingdaonensis_S5_bc5__testmultiplegenomes.RAST.CDS.3287 or Pseudomonas_E_qingdaonensis_S5_bc5__testmultiplegenomes.RAST.CDS.1407 | -
O3 Acetyl L serine acetate lyase adding hydrogen sulfide | O-Acetyl-L-serine + Thiosulfate ⇌ H+ + Acetate + S-Sulfo-L-cysteine | cytosol | 2.5.1.47, 2.5.1.48 | Pseudomonas_E_qingdaonensis_S5_bc5__testmultiplegenomes.RAST.CDS.3613 | -
acetyl CoA L serine O acetyltransferase | Acetyl-CoA + L-Serine → Coenzyme A + O-Acetyl-L-serine | cytosol | 2.3.1.30 | Pseudomonas_E_qingdaonensis_S5_bc5__testmultiplegenomes.RAST.CDS.5527 or Pseudomonas_E_qingdaonensis_S5_bc5__testmultiplegenomes.RAST.CDS.108 | -
O3 acetyl L serine hydrogen sulfide 2 amino 2 carboxyethyltransferase | O-Acetyl-L-serine + Hydrogen sulfide → Acetate + L-Cysteine | cytosol | 2.5.1.47, 2.5.1.65 | Pseudomonas_E_qingdaonensis_S5_bc5__testmultiplegenomes.RAST.CDS.3613 or Pseudomonas_E_qingdaonensis_S5_bc5__testmultiplegenomes.RAST.CDS.723 | -
L Cysteine hydrogen sulfide lyase deaminating pyruvate forming | H2O + L-Cysteine → H+ + Ammonium + Pyruvate + Hydrogen sulfide | cytosol | 4.1.99.1, 4.4.1.1, 4.4.1.28 | Pseudomonas_E_qingdaonensis_S5_bc5__testmultiplegenomes.RAST.CDS.6226 | -
O acetyl L homoserine hydrogen sulfide S 3 amino 3 carboxypropyltransferase | Hydrogen sulfide + O Acetyl L homoserine → L-Homocysteine + Acetate | cytosol | 2.5.1.49, 4.2.99.10 | Pseudomonas_E_qingdaonensis_S5_bc5__testmultiplegenomes.RAST.CDS.3287 or Pseudomonas_E_qingdaonensis_S5_bc5__testmultiplegenomes.RAST.CDS.2253 or Pseudomonas_E_qingdaonensis_S5_bc5__testmultiplegenomes.RAST.CDS.1407 | -
D cysteine sulfide lyase deaminating pyruvate forming | H2O + D-Cysteine ⇌ H+ + Ammonium + Pyruvate + Hydrogen sulfide | cytosol | 4.4.1.15 | Pseudomonas_E_qingdaonensis_S5_bc5__testmultiplegenomes.RAST.CDS.5526 | -
O4 succinyl L homoserine hydrogen sulfide S 3 amino 3 carboxypropyltransferase | Hydrogen sulfide + O-Succinyl-L-homoserine → L-Homocysteine + Succinate | cytosol | 2.5.1.-, 2.5.1.48 | Pseudomonas_E_qingdaonensis_S5_bc5__testmultiplegenomes.RAST.CDS.1407 or Pseudomonas_E_qingdaonensis_S5_bc5__testmultiplegenomes.RAST.CDS.3287 | -
O Succinyl L homoserine succinate lyase adding cysteine | L-Cysteine + O-Succinyl-L-homoserine ⇌ H+ + Succinate + L-Cystathionine | cytosol | 2.5.1.48, 4.2.99.9 | Pseudomonas_E_qingdaonensis_S5_bc5__testmultiplegenomes.RAST.CDS.3287 or Pseudomonas_E_qingdaonensis_S5_bc5__testmultiplegenomes.RAST.CDS.1407 | -
Acetyl CoA L homoserine O acetyltransferase | Acetyl-CoA + L-Homoserine → Coenzyme A + O Acetyl L homoserine | cytosol | 2.3.1.31 | Pseudomonas_E_qingdaonensis_S5_bc5__testmultiplegenomes.RAST.CDS.4809 | -
S adenosylmethioninamine putrescine 3 aminopropyltransferase | Putrescine + S-Adenosylmethioninamine → H+ + Spermidine + 5-Methylthioadenosine | cytosol | 2.5.1.16 | Pseudomonas_E_qingdaonensis_S5_bc5__testmultiplegenomes.RAST.CDS.3391 | -
5 Methylthio 5 deoxy D ribose 1 phosphate ketol isomerase | 5-Methylthio-5-deoxy-D-ribose 1-phosphate ⇌ 5-Methylthio-5-deoxy-D-ribulose 1-phosphate | cytosol | 5.3.1.23 | Pseudomonas_E_qingdaonensis_S5_bc5__testmultiplegenomes.RAST.CDS.3481 | -
1 2 dihydroxy 5 methylthiopent 1 en 3 one oxygen oxidoreductase formate forming | O2 + 1,2-Dihydroxy-5-(methylthio)pent-1-en-3-one → 2 H+ + Formate + 2-keto-4-methylthiobutyrate | cytosol | 1.13.11.54 | Pseudomonas_E_qingdaonensis_S5_bc5__testmultiplegenomes.RAST.CDS.3431 | -

Genes: Pseudomonas_E_qingdaonensis_S5_bc5__testmultiplegenomes.RAST.CDS.5779, Pseudomonas_E_qingdaonensis_S5_bc5__testmultiplegenomes.RAST.CDS.5780, Pseudomonas_E_qingdaonensis_S5_bc5__testmultiplegenomes.RAST.CDS.5765, Pseudomonas_E_qingdaonensis_S5_bc5__testmultiplegenomes.RAST.CDS.5527, Pseudomonas_E_qingdaonensis_S5_bc5__testmultiplegenomes.RAST.CDS.108, Pseudomonas_E_qingdaonensis_S5_bc5__testmultiplegenomes.RAST.CDS.4047, Pseudomonas_E_qingdaonensis_S5_bc5__testmultiplegenomes.RAST.CDS.6226, Pseudomonas_E_qingdaonensis_S5_bc5__testmultiplegenomes.RAST.CDS.3024, Pseudomonas_E_qingdaonensis_S5_bc5__testmultiplegenomes.RAST.CDS.1621, Pseudomonas_E_qingdaonensis_S5_bc5__testmultiplegenomes.RAST.CDS.1492, Pseudomonas_E_qingdaonensis_S5_bc5__testmultiplegenomes.RAST.CDS.1620, Pseudomonas_E_qingdaonensis_S5_bc5__testmultiplegenomes.RAST.CDS.5115, Pseudomonas_E_qingdaonensis_S5_bc5__testmultiplegenomes.RAST.CDS.830, Pseudomonas_E_qingdaonensis_S5_bc5__testmultiplegenomes.RAST.CDS.2318, Pseudomonas_E_qingdaonensis_S5_bc5__testmultiplegenomes.RAST.CDS.2443, Pseudomonas_E_qingdaonensis_S5_bc5__testmultiplegenomes.RAST.CDS.5116, Pseudomonas_E_qingdaonensis_S5_bc5__testmultiplegenomes.RAST.CDS.2316, Pseudomonas_E_qingdaonensis_S5_bc5__testmultiplegenomes.RAST.CDS.1696, Pseudomonas_E_qingdaonensis_S5_bc5__testmultiplegenomes.RAST.CDS.2414, Pseudomonas_E_qingdaonensis_S5_bc5__testmultiplegenomes.RAST.CDS.2317, Pseudomonas_E_qingdaonensis_S5_bc5__testmultiplegenomes.RAST.CDS.1485, Pseudomonas_E_qingdaonensis_S5_bc5__testmultiplegenomes.RAST.CDS.5463, Pseudomonas_E_qingdaonensis_S5_bc5__testmultiplegenomes.RAST.CDS.3023, Pseudomonas_E_qingdaonensis_S5_bc5__testmultiplegenomes.RAST.CDS.741, Pseudomonas_E_qingdaonensis_S5_bc5__testmultiplegenomes.RAST.CDS.3613, Pseudomonas_E_qingdaonensis_S5_bc5__testmultiplegenomes.RAST.CDS.723, Pseudomonas_E_qingdaonensis_S5_bc5__testmultiplegenomes.RAST.CDS.1582, Pseudomonas_E_qingdaonensis_S5_bc5__testmultiplegenomes.RAST.CDS.3287, Pseudomonas_E_qingdaonensis_S5_bc5__testmultiplegenomes.RAST.CDS.2253, Pseudomonas_E_qingdaonensis_S5_bc5__testmultiplegenomes.RAST.CDS.1407, Pseudomonas_E_qingdaonensis_S5_bc5__testmultiplegenomes.RAST.CDS.4809, Pseudomonas_E_qingdaonensis_S5_bc5__testmultiplegenomes.RAST.CDS.5526, Pseudomonas_E_qingdaonensis_S5_bc5__testmultiplegenomes.RAST.CDS.3391, Pseudomonas_E_qingdaonensis_S5_bc5__testmultiplegenomes.RAST.CDS.6229, Pseudomonas_E_qingdaonensis_S5_bc5__testmultiplegenomes.RAST.CDS.2755, Pseudomonas_E_qingdaonensis_S5_bc5__testmultiplegenomes.RAST.CDS.2756, Pseudomonas_E_qingdaonensis_S5_bc5__testmultiplegenomes.RAST.CDS.6228, Pseudomonas_E_qingdaonensis_S5_bc5__testmultiplegenomes.RAST.CDS.3481, Pseudomonas_E_qingdaonensis_S5_bc5__testmultiplegenomes.RAST.CDS.3431, Pseudomonas_E_qingdaonensis_S5_bc5__testmultiplegenomes.RAST.CDS.133, Pseudomonas_E_qingdaonensis_S5_bc5__testmultiplegenomes.RAST.CDS.4705, Pseudomonas_E_qingdaonensis_S5_bc5__testmultiplegenomes.RAST.CDS.3380